D-Glutamine and D-glutamate metabolism in Haemophilus pittmaniae (metagenomic species pangenome msp_1476)
Subsystem of Gut microbiome atlas model msp_1476, a genome-scale metabolic model of Haemophilus pittmaniae (metagenomic species pangenome msp_1476). It holds 3 reactions.
The model file names no subsystems; reactions are grouped by the subsystem or pathway that their identifiers have in BiGG, VMH, KEGG or MetaCyc, so a group may be only a fragment of its pathway.

1. L-Glutamate racemase (rxn00193), EC 5.1.1.3
   L-Glutamate <=> D-Glutamate  (cytosol)

2. UDP-N-acetylmuramoyl-L-alanine:D-glutamate ligase(ADP-forming) (rxn02008), EC 6.3.2.9
   ATP + D-Glutamate + UDP-N-acetylmuramoyl-L-alanine => ADP + Phosphate + H+ + UDP-N-acetylmuramoyl-L-alanyl-D-glutamate  (cytosol)

3. UDP-N-acetylmuramate:L-alanine ligase (ADP-forming) (rxn02286), EC 6.3.2.8
   ATP + L-Alanine + UDP-MurNAc => ADP + Phosphate + H+ + UDP-N-acetylmuramoyl-L-alanine  (cytosol)